One subsystem of 2420308.3 (emmamglass/Bacterial_Pathogens_GENRE_Database), a genome-scale metabolic model of Streptococcus sp. FDAARGOS_520: 3 reactions and 5 genes.
The model file names no subsystems; reactions are grouped by the subsystem or pathway that their identifiers have in BiGG, VMH, KEGG or MetaCyc, so a group may be only a fragment of its pathway.
Identifiers like clw:CLAC_02295 are KEGG genes, often of other species, which seem to stand in for this genome's matching genes.

reaction | equation | compartment | EC | gene rule | PMID
ALAR | L-Alanine <-> D-Alanine | cytosol | 5.1.1.1 | clw:CLAC_02295 or sag:SAG1684 | -
D-Alanine:poly(ribitol phosphate) ligase (AMP-forming) | (Ribitol phosphate)n + ATP + D-Alanine <-> O-D-Alanyl-poly(ribitol phosphate) + PPi + AMP + H+ | cytosol | 6.1.1.13 | sag:SAG1788 or sag:SAG1790 | -
ALAALAr | ATP + 2 D-Alanine -> ADP + Phosphate + H+ + Ala-Ala | cytosol | 6.3.2.4 | sag:SAG0767 | -

Genes: clw:CLAC_02295, sag:SAG1684, sag:SAG1788, sag:SAG1790, sag:SAG0767

Subsystem: D-Alanine metabolism